One subsystem of SRR9220153.asm1 (Gibbons-Lab/2021_microbiome_course_data), a genome-scale metabolic model of an organism or community that the file does not name: 3 reactions and 1 gene.
The model file names no subsystems; reactions are grouped by the subsystem or pathway that their identifiers have in BiGG, VMH, KEGG or MetaCyc, so a group may be only a fragment of its pathway.

reaction | equation | compartment | EC | gene rule | PMID
2 aminoethylphosphonate pyruvate transaminase | 2-Aminoethylphosphonate + Pyruvate ⇌ L-Alanine + Phosphonoacetaldehyde + H+ | cytosol | - | - | -
Phosphonoaldehyde dehydrogenase   NADH | Nicotinamide adenine dinucleotide - reduced + O2 + Phosphonoacetaldehyde ⇌ H2O + Nicotinamide adenine dinucleotide + Phosphonoacetate | cytosol | - | - | -
Phosphonoacetate hydrolase | H2O + Phosphonoacetate → Acetate + Phosphate | cytosol | - | k141_49_93 | -

Subsystem: Phosphonate and phosphinate metabolism